Glutamate metabolism in Clostridium difficile R20291
Subsystem of AGORA 1.03 Clostridium difficile R20291, a genome-scale metabolic model of Clostridium difficile R20291. It holds 8 reactions and 6 genes.

1. glutamate racemase, EC 5.1.1.3
   D-Glutamate <-> L-glutamate(1-)  (cytosol)
   Genes: 645463.20.peg.3656

2. Glutamine Synthetase, EC 6.3.1.2
   ATP + L-glutamate(1-) + Ammonium -> ADP + L-glutamine + H+ + phosphate  (cytosol)
   Genes: 645463.20.peg.1269

3. glutaminase, EC 1.4.1.13, 1.4.7.1, 3.5.1.2
   L-glutamine + H2O -> L-glutamate(1-) + Ammonium  (cytosol)
   Genes: 645463.3.peg.515

4. glutamate dehydrogenase (NAD), EC 1.4.1.2, 1.4.1.3, 1.4.1.4
   L-glutamate(1-) + H2O + NAD+ -> 2-Oxoglutarate + H+ + NADH + Ammonium  (cytosol)
   Genes: 645463.20.peg.198

5. 4-aminobutyrate transaminase, EC 2.6.1.19
   4-Aminobutanoate + 2-Oxoglutarate -> L-glutamate(1-) + Succinic semialdehyde  (cytosol)

6. L-Glutamate:NADP+ oxidoreductase (transaminating)
   2 L-glutamate(1-) + NADP+ <-> 2-Oxoglutarate + L-glutamine + H+ + NADPH  (cytosol)
   Genes: 645463.20.peg.824 or 645463.20.peg.1477

7. glutamate synthase (NADPH), EC 1.4.1.13
   2-Oxoglutarate + L-glutamine + H+ + NADPH -> 2 L-glutamate(1-) + NADP+  (cytosol)
   Genes: 645463.20.peg.1477 and 645463.20.peg.824

8. 1-pyrroline-5-carboxylate dehydrogenase, EC 1.2.1.88, 1.5.1.12
   1-Pyrroline-5-carboxylate + 2 H2O + NAD+ -> L-glutamate(1-) + H+ + NADH  (cytosol)

Genes: 645463.20.peg.1269, 645463.20.peg.198, 645463.3.peg.515, 645463.20.peg.824, 645463.20.peg.1477, 645463.20.peg.3656